Fatty acid biosynthesis in Enterococcus hirae (strain ATCC 9790 / DSM 20160 / JCM 8729 / LMG 6399 / NBRC 3181 / NCIMB 6459 / NCDO 1258)
Subsystem of Path2Models BMID000000142748, a genome-scale metabolic model of Enterococcus hirae (strain ATCC 9790 / DSM 20160 / JCM 8729 / LMG 6399 / NBRC 3181 / NCIMB 6459 / NCDO 1258). It holds 42 reactions and 12 genes.
The model assigns no subsystems; reactions are grouped by the KEGG pathway of their KEGG reaction, so a group may be only a fragment of its pathway. Arrows are two-way because the pipeline did not curate directions.

reaction | equation | compartment | EC | gene rule | PMID
MNXR1839_i: R07765 | H(+) + NADH(2-) + (2E)-Octadecenoyl-[acp] <=> Octadecanoyl-[acyl-carrier protein] + NAD(+) | intracellular | 1.3.1.93 | EHR_12425 | -
MNXR1835_i: Hexadecanoyl-[acyl-carrier protein]:malonyl-CoA C-acyltransferase(decarboxylating, oxoacyl- and enoyl-reducing) | H(+) + NADH(2-) + trans-Hexadec-2-enoyl-[acp] <=> NAD(+) + palmitoyl-[acyl-carrier protein] | intracellular | 1.3.1.9, 2.3.1.86 | EHR_12425 | -
MNXR36453_i: R07762 | CO(2) + 3-Oxostearoyl-[acp] + holo-[acyl-carrier protein] <=> carboxyacetyl-[acyl-carrier protein] + palmitoyl-[acyl-carrier protein] | intracellular | 2.3.1.179, 2.3.1.199, 2.3.1.41 | EHR_14210 | -
MNXR1836_i: Hexadecanoyl-[acyl-carrier protein:malonyl-CoA C-acyltransferase(decarboxylating, oxoacyl- and enoyl-reducing and thioester-hydrolysing) | H(+) + trans-Hexadec-2-enoyl-[acp] + NADPH <=> NADP(+) + palmitoyl-[acyl-carrier protein] | intracellular | 1.3.1.10, 2.3.1.85 | EHR_12425 | -
MNXR192_i: R07763 | H(+) + 3-Oxostearoyl-[acp] + NADPH <=> 3-Hydroxyoctadecanoyl-[acp] + NADP(+) | intracellular | 1.1.1.100 | EHR_04180 or EHR_10285 or EHR_14215 | -
MNXR148_i: R07764 | H2O + (2E)-Octadecenoyl-[acp] <=> 3-Hydroxyoctadecanoyl-[acp] | intracellular | 4.2.1.134 | EHR_12420 or EHR_14200 | -
MNXR190_i: (3R)-3-Hydroxypalmitoyl-[acyl-carrier-protein]:NADP+ oxidoreductase | H(+) + 3-oxopalmitoyl-[acyl-carrier protein] + NADPH <=> (3R)-3-Hydroxypalmitoyl-[acyl-carrier protein] + NADP(+) | intracellular | 1.1.1.100, 2.3.1.85, 2.3.1.86 | EHR_04180 or EHR_10285 or EHR_14215 | -
MNXR146_i: (3R)-3-Hydroxypalmitoyl-[acyl-carrier-protein] hydro-lyase | H2O + trans-Hexadec-2-enoyl-[acp] <=> (3R)-3-Hydroxypalmitoyl-[acyl-carrier protein] | intracellular | 2.3.1.85, 2.3.1.86, 4.2.1.59, 4.2.1.61 | EHR_12420 or EHR_14200 | -
MNXR188_i: (3R)-3-Hydroxytetradecanoyl-[acyl-carrier-protein]:NADP+ oxidoreductase | H(+) + 3-Oxotetradecanoyl-[acp] + NADPH <=> (3R)-3-Hydroxytetradecanoyl-[acyl-carrier protein] + NADP(+) | intracellular | 1.1.1.100, 2.3.1.85, 2.3.1.86 | EHR_04180 or EHR_10285 or EHR_14215 | -
MNXR144_i: (3R)-3-Hydroxypalmitoyl-[acyl-carrier-protein] hydro-lyase | H2O + trans-Tetradec-2-enoyl-[acp] <=> (3R)-3-Hydroxytetradecanoyl-[acyl-carrier protein] | intracellular | 2.3.1.85, 2.3.1.86, 4.2.1.59, 4.2.1.61 | EHR_12420 or EHR_14200 | -
MNXR186_i: (3R)-3-Hydroxydodecanoyl-[acyl-carrier-protein]:NADP+ oxidoreductase | H(+) + 3-Oxododecanoyl-[acp] + NADPH <=> (R)-3-Hydroxydodecanoyl-[acp] + NADP(+) | intracellular | 1.1.1.100, 2.3.1.85, 2.3.1.86 | EHR_04180 or EHR_10285 or EHR_14215 | -
MNXR142_i: (3R)-3-Hydroxybutanoyl-[acyl-carrier-protein] hydro-lyase | H2O + trans-Dodec-2-enoyl-[acp] <=> (R)-3-Hydroxydodecanoyl-[acp] | intracellular | 2.3.1.85, 2.3.1.86, 4.2.1.58, 4.2.1.59, 4.2.1.60, 4.2.1.61 | EHR_12420 or EHR_14200 | -
MNXR185_i: (3R)-3-Hydroxydecanoyl-[acyl-carrier-protein]:NADP+ oxidoreductase | H(+) + 3-Oxodecanoyl-[acp] + NADPH <=> (3R)-3-Hydroxydecanoyl-[acyl-carrier protein] + NADP(+) | intracellular | 1.1.1.100, 2.3.1.85, 2.3.1.86 | EHR_04180 or EHR_10285 or EHR_14215 | -
MNXR141_i: (3R)-3-Hydroxybutanoyl-[acyl-carrier-protein] hydro-lyase | H2O + trans-Dec-2-enoyl-[acp] <=> (3R)-3-Hydroxydecanoyl-[acyl-carrier protein] | intracellular | 2.3.1.85, 2.3.1.86, 4.2.1.58, 4.2.1.59, 4.2.1.60, 4.2.1.61 | EHR_12420 or EHR_14200 | -
MNXR196_i: (3R)-3-Hydroxyoctanoyl-[acyl-carrier-protein]:NADP+ oxidoreductase | H(+) + 3-Oxooctanoyl-[acp] + NADPH <=> (3R)-3-Hydroxyoctanoyl-[acyl-carrier protein] + NADP(+) | intracellular | 1.1.1.100, 2.3.1.85, 2.3.1.86 | EHR_04180 or EHR_10285 or EHR_14215 | -
MNXR152_i: (3R)-3-Hydroxybutanoyl-[acyl-carrier-protein] hydro-lyase | H2O + trans-Oct-2-enoyl-[acp] <=> (3R)-3-Hydroxyoctanoyl-[acyl-carrier protein] | intracellular | 2.3.1.85, 2.3.1.86, 4.2.1.58, 4.2.1.59, 4.2.1.61 | EHR_12420 or EHR_14200 | -
MNXR195_i: (3R)-3-Hydroxyhexanoyl-[acyl-carrier-protein]:NADP+ oxidoreductase | H(+) + 3-Oxohexanoyl-[acp] + NADPH <=> (R)-3-Hydroxyhexanoyl-[acp] + NADP(+) | intracellular | 1.1.1.100, 2.3.1.85, 2.3.1.86 | EHR_04180 or EHR_10285 or EHR_14215 | -
MNXR151_i: (3R)-3-Hydroxybutanoyl-[acyl-carrier-protein] hydro-lyase | H2O + trans-Hex-2-enoyl-[acp] <=> (R)-3-Hydroxyhexanoyl-[acp] | intracellular | 2.3.1.85, 2.3.1.86, 4.2.1.58, 4.2.1.59 | EHR_12420 or EHR_14200 | -
MNXR15709_i: (3R)-3-Hydroxybutanoyl-[acyl-carrier protein]:NADP+ oxidoreductase | H(+) + acetoacetyl-[acyl-carrier protein] + NADPH <=> NADP(+) + (3R)-3-Hydroxybutanoyl-[acyl-carrier protein] | intracellular | 1.1.1.100, 2.3.1.85, 2.3.1.86 | EHR_04180 or EHR_10285 or EHR_14215 | -
MNXR7646_i: (3R)-3-Hydroxybutanoyl-[acyl-carrier-protein] hydro-lyase | H2O + But-2-enoyl-[acyl-carrier protein] <=> (3R)-3-Hydroxybutanoyl-[acyl-carrier protein] | intracellular | 4.2.1.58, 4.2.1.59 | EHR_12420 or EHR_14200 | -
MNXR1832_i: Tetradecanoyl-[acyl-carrier protein]:malonyl-CoA C-acyltransferase(decarboxylating, oxoacyl- and enoyl-reducing and thioester-hydrolysing) | H(+) + trans-Tetradec-2-enoyl-[acp] + NADPH <=> NADP(+) + myristoyl-[acyl-carrier protein] | intracellular | 1.3.1.10, 2.3.1.85 | EHR_12425 | -
MNXR36129_i: Tetradecanoyl-[acyl-carrier protein]:malonyl-[acyl-carrier-protein] C-acyltransferase (decarboxylating) | CO(2) + 3-oxopalmitoyl-[acyl-carrier protein] + holo-[acyl-carrier protein] <=> carboxyacetyl-[acyl-carrier protein] + myristoyl-[acyl-carrier protein] | intracellular | 2.3.1.179, 2.3.1.180, 2.3.1.41, 2.3.1.85, 2.3.1.86 | EHR_14210 | -
MNXR36022_i: Acyl-[acyl-carrier-protein]:malonyl-[acyl-carrier-protein] C-acyltransferase (decarboxylating) | acetyl-[acyl-carrier protein] + carboxyacetyl-[acyl-carrier protein] <=> acetoacetyl-[acyl-carrier protein] + CO(2) + holo-[acyl-carrier protein] | intracellular | 2.3.1.179, 2.3.1.180, 2.3.1.41, 2.3.1.85, 2.3.1.86 | EHR_14230 or EHR_14210 | -
MNXR35617_i: acetyl-CoA:[acyl-carrier-protein] S-acetyltransferase | CoA + acetyl-[acyl-carrier protein] <=> acetyl-CoA(4-) + holo-[acyl-carrier protein] | intracellular | 2.3.1.179, 2.3.1.180, 2.3.1.38, 2.3.1.41, 2.3.1.85, 2.3.1.86 | EHR_14230 | -
MNXR54913_i: dodecanoyl-[acyl-carrier-protein]:malonyl-[acyl-carrier-protein] C-acyltransferase (decarboxylating) | CO(2) + 3-Oxotetradecanoyl-[acp] + holo-[acyl-carrier protein] <=> carboxyacetyl-[acyl-carrier protein] + a dodecanoyl-[acp] | intracellular | 2.3.1.179, 2.3.1.180, 2.3.1.41, 2.3.1.85, 2.3.1.86 | EHR_14210 | -
MNXR55308_i: Dodecanoyl-[acyl-carrier protein]:malonyl-CoA C-acyltransferase(decarboxylating, oxoacyl- and enoyl-reducing) | H(+) + NADH(2-) + trans-Dodec-2-enoyl-[acp] <=> a dodecanoyl-[acp] + NAD(+) | intracellular | 1.3.1.9, 2.3.1.86 | EHR_12425 | -
MNXR55309_i: Dodecanoyl-[acyl-carrier protein]: malonyl-CoA C-acyltransferase(decarboxylating, oxoacyl- and enoyl-reducing and thioester-hydrolysing) | H(+) + trans-Dodec-2-enoyl-[acp] + NADPH <=> NADP(+) + a dodecanoyl-[acp] | intracellular | 1.3.1.10, 2.3.1.85 | EHR_12425 | -
MNXR1826_i: Decanoyl-[acyl-carrier protein]:malonyl-CoA C-acyltransferase(decarboxylating, oxoacyl- and enoyl-reducing and thioester-hydrolysing) | H(+) + trans-Dec-2-enoyl-[acp] + NADPH <=> decanoyl-[acyl-carrier protein] + NADP(+) | intracellular | 1.3.1.10, 2.3.1.85 | EHR_12425 | -
MNXR36128_i: Decanoyl-[acyl-carrier protein]:malonyl-[acyl-carrier-protein] C-acyltransferase (decarboxylating) | CO(2) + 3-Oxododecanoyl-[acp] + holo-[acyl-carrier protein] <=> decanoyl-[acyl-carrier protein] + carboxyacetyl-[acyl-carrier protein] | intracellular | 2.3.1.179, 2.3.1.180, 2.3.1.41, 2.3.1.85, 2.3.1.86 | EHR_14210 | -
MNXR1825_i: Decanoyl-[acyl-carrier protein]:malonyl-CoA C-acyltransferase(decarboxylating, oxoacyl- and enoyl-reducing) | H(+) + NADH(2-) + trans-Dec-2-enoyl-[acp] <=> decanoyl-[acyl-carrier protein] + NAD(+) | intracellular | 1.3.1.9, 2.3.1.86 | EHR_12425 | -
MNXR1831_i: Tetradecanoyl-[acyl-carrier protein]:malonyl-CoA C-acyltransferase(decarboxylating, oxoacyl- and enoyl-reducing) | H(+) + NADH(2-) + trans-Tetradec-2-enoyl-[acp] <=> myristoyl-[acyl-carrier protein] + NAD(+) | intracellular | 1.3.1.9, 2.3.1.86 | EHR_12425 | -
MNXR1847_i: Octanoyl-[acyl-carrier protein]:malonyl-CoA C-acyltransferase(decarboxylating, oxoacyl- and enoyl-reducing) | H(+) + NADH(2-) + trans-Oct-2-enoyl-[acp] <=> NAD(+) + octanoyl-[acyl-carrier protein] | intracellular | 1.3.1.9, 2.3.1.86 | EHR_12425 | -
MNXR1845_i: Hexanoyl-[acyl-carrier protein]:malonyl-CoA C-acyltransferase(decarboxylating, oxoacyl- and enoyl-reducing) | H(+) + NADH(2-) + trans-Hex-2-enoyl-[acp] <=> Hexanoyl-[acp] + NAD(+) | intracellular | 1.3.1.9, 2.3.1.86 | EHR_12425 | -
MNXR36126_i: hexanoyl-[acyl-carrier protein]:malonyl-[acyl-carrier-protein] C-acyltransferase (decarboxylating) | CO(2) + 3-Oxooctanoyl-[acp] + holo-[acyl-carrier protein] <=> carboxyacetyl-[acyl-carrier protein] + Hexanoyl-[acp] | intracellular | 2.3.1.179, 2.3.1.180, 2.3.1.41, 2.3.1.85, 2.3.1.86 | EHR_14210 | -
MNXR1846_i: Hexanoyl-[acyl-carrier protein]:oxoacyl- and enoyl-reducing and thioester-hydrolysing) | H(+) + trans-Hex-2-enoyl-[acp] + NADPH <=> Hexanoyl-[acp] + NADP(+) | intracellular | 1.3.1.10, 2.3.1.85 | EHR_12425 | -
MNXR1848_i: Octanoyl-[acyl-carrier protein]:malonyl-CoA C-acyltransferase(decarboxylating, oxoacyl- and enoyl-reducing and thioester-hydrolysing) | H(+) + trans-Oct-2-enoyl-[acp] + NADPH <=> NADP(+) + octanoyl-[acyl-carrier protein] | intracellular | 1.3.1.10, 2.3.1.85 | EHR_12425 | -
MNXR1844_i: Butyryl-[acyl-carrier protein]:malonyl-CoA C-acyltransferase(decarboxylating, oxoacyl- and enoyl-reducing and thioester-hydrolysing) | H(+) + But-2-enoyl-[acyl-carrier protein] + NADPH <=> Butyryl-[acp] + NADP(+) | intracellular | 1.3.1.10 | EHR_12425 | -
MNXR36125_i: butyryl-[acyl-carrier protein]:malonyl-[acyl-carrier-protein] C-acyltransferase (decarboxylating) | CO(2) + 3-Oxohexanoyl-[acp] + holo-[acyl-carrier protein] <=> carboxyacetyl-[acyl-carrier protein] + Butyryl-[acp] | intracellular | 2.3.1.179, 2.3.1.180, 2.3.1.41, 2.3.1.85, 2.3.1.86 | EHR_14210 | -
MNXR1843_i: Butyryl-[acyl-carrier protein]:malonyl-CoA C-acyltransferase(decarboxylating, oxoacyl- and enoyl-reducing) | H(+) + NADH(2-) + But-2-enoyl-[acyl-carrier protein] <=> Butyryl-[acp] + NAD(+) | intracellular | 1.3.1.9, 2.3.1.86 | EHR_12425 | -
MNXR36127_i: Octanoyl-[acyl-carrier protein]:malonyl-[acyl-carrier-protein] C-acyltransferase (decarboxylating) | CO(2) + 3-Oxodecanoyl-[acp] + holo-[acyl-carrier protein] <=> carboxyacetyl-[acyl-carrier protein] + octanoyl-[acyl-carrier protein] | intracellular | 2.3.1.179, 2.3.1.180, 2.3.1.41, 2.3.1.85, 2.3.1.86 | EHR_14210 | -
MNXR35619_i: Malonyl-CoA:[acyl-carrier-protein] S-malonyltransferase | CoA + carboxyacetyl-[acyl-carrier protein] <=> malonyl-CoA(5-) + holo-[acyl-carrier protein] | intracellular | 2.3.1.0, 2.3.1.39, 2.3.1.85, 2.3.1.86 | EHR_14220 | -
MNXR358_i: Acetyl-CoA:carbon-dioxide ligase (ADP-forming) | H(+) + malonyl-CoA(5-) + ADP + phosphate <=> acetyl-CoA(4-) + ATP + bicarbonate | intracellular | 6.4.1.2 | EHR_14175 or EHR_14180 or EHR_14205 | -

Genes: EHR_12425, EHR_12420, EHR_14200, EHR_14210, EHR_04180, EHR_10285, EHR_14215, EHR_14230, EHR_14220, EHR_14175, EHR_14180, EHR_14205